Carbon fixation pathways in prokaryotes - Listeria ivanovii subsp. ivanovii WSLC 3010
KEGG pathway lii00720
Organism: Listeria ivanovii subsp. ivanovii WSLC 3010 (Prokaryotes > Bacteria > Bacilli > Listeria)
Genes are placed on KEGG's reference pathway by orthology. The organism may not use every step.
Class: Metabolism > Energy metabolism

[Phosphate acetyltransferase-acetate kinase pathway, acetyl-CoA => acetate (module M00579, complete in this genome)]
1. Acetyl-CoA <=> Acetyl phosphate. Acetyl-CoA + Orthophosphate <=> CoA + Acetyl phosphate (R00230, EC 2.3.1.8). Catalysed by phosphate acetyltransferase: eutD (JL52_10985); putative phosphotransacetylase: JL52_05905.
2. Acetyl phosphate <=> Acetate. ATP + Acetate <=> ADP + Acetyl phosphate (R00315, EC 2.7.2.1). Catalysed by acetate kinase: JL52_05835, JL52_08055.

[Reductive citrate cycle (Arnon-Buchanan cycle) (module M00173, partly present)]
1. Acetyl-CoA => Pyruvate. 2 Reduced ferredoxin + Acetyl-CoA + CO2 + 2 H+ <=> 2 Oxidized ferredoxin + Pyruvate + CoA (R01196, EC 1.2.7.1). Catalysed by pyruvate-ferredoxin/flavodoxin oxidoreductase: JL52_04130. Alternatively: Pyruvate + CoA + Oxidized flavodoxin <=> Acetyl-CoA + CO2 + Reduced flavodoxin (R10866, EC 1.2.8.1). Catalysed by pyruvate-ferredoxin/flavodoxin oxidoreductase: JL52_04130.
2. Pyruvate => Phosphoenolpyruvate. ATP + Pyruvate + Orthophosphate <=> AMP + Phosphoenolpyruvate + Diphosphate (R00206, EC 2.7.9.1). Catalysed by pyruvate, orthophosphate dikinase: JL52_09725.
3. Phosphoenolpyruvate => Oxaloacetate. Reaction R00345. No gene is listed for this step.
* Alternative to steps 2-3: Pyruvate => Oxaloacetate. ATP + Pyruvate + HCO3- <=> ADP + Orthophosphate + Oxaloacetate (R00344, EC 6.4.1.1). Catalysed by pyruvate carboxylase: JL52_05410.
4. Oxaloacetate => (S)-Malate. Reaction R00342. No gene is listed for this step.
5. (S)-Malate <=> Fumarate. (S)-Malate <=> Fumarate + H2O (R01082, EC 4.2.1.2). Catalysed by fumarate hydratase, class II: JL52_11610.
6. Fumarate <=> Succinate. Reaction R02164 or R00402. No gene is listed for this step.
7. Succinate => Succinyl-CoA. Reaction R00405. No gene is listed for this step.
8. Succinyl-CoA => 2-Oxoglutarate. Reaction R01197. No gene is listed for this step.
9. 2-Oxoglutarate => Isocitrate. Isocitrate + NADP+ <=> 2-Oxoglutarate + CO2 + NADPH + H+ (R00267, EC 1.1.1.42). Catalysed by isocitrate dehydrogenase: JL52_07975.
10. Isocitrate => cis-Aconitate. Isocitrate <=> cis-Aconitate + H2O (R01900, EC 4.2.1.3). Catalysed by aconitate hydratase A / 2-methylisocitrate dehydratase: JL52_08410.
11. cis-Aconitate => Citrate. Citrate <=> cis-Aconitate + H2O (R01325, EC 4.2.1.3). Catalysed by aconitate hydratase A / 2-methylisocitrate dehydratase: JL52_08410.
12. Citrate => (3S)-Citryl-CoA. Reaction R01322. No gene is listed for this step.
13. (3S)-Citryl-CoA => Oxaloacetate + Acetyl-CoA. Reaction R00354. No gene is listed for this step.

[Further reactions]
* Acetyl-CoA => Malonyl-CoA. ATP + Acetyl-CoA + HCO3- <=> ADP + Orthophosphate + Malonyl-CoA (R00742, EC 6.4.1.2). Catalysed by acetyl-CoA carboxylase, biotin carboxylase subunit: JL52_06895; acetyl-CoA carboxylase carboxyl transferase subunit alpha: JL52_08005; acetyl-CoA carboxylase carboxyl transferase subunit beta: JL52_08010; acetyl-CoA carboxylase biotin carboxyl carrier protein: JL52_06890.
* Acetoacetyl-CoA => Acetyl-CoA. 2 Acetyl-CoA <=> CoA + Acetoacetyl-CoA (R00238, EC 2.3.1.9). Catalysed by acetyl-CoA C-acetyltransferase: JL52_07225.
* Formate + Tetrahydrofolate => 10-Formyltetrahydrofolate. Tetrahydrofolate + Formate + ATP <=> ADP + Orthophosphate + 10-Formyltetrahydrofolate (R00943, EC 6.3.4.3). Catalysed by formate--tetrahydrofolate ligase: JL52_09780.
* 10-Formyltetrahydrofolate => 5,10-Methenyltetrahydrofolate. 5,10-Methenyltetrahydrofolate + H2O <=> 10-Formyltetrahydrofolate + H+ (R01655, EC 3.5.4.9). Catalysed by methylenetetrahydrofolate dehydrogenase (NADP+) / methenyltetrahydrofolate cyclohydrolase: JL52_06910.
* 5,10-Methenyltetrahydrofolate => 5,10-Methylenetetrahydrofolate. 5,10-Methylenetetrahydrofolate + NADP+ <=> 5,10-Methenyltetrahydrofolate + NADPH (R01220, EC 1.5.1.5). Catalysed by methylenetetrahydrofolate dehydrogenase (NADP+) / methenyltetrahydrofolate cyclohydrolase: JL52_06910.
* Acetate => Acetyl-CoA. ATP + Acetate + CoA <=> AMP + Diphosphate + Acetyl-CoA (R00235, EC 6.2.1.1). Catalysed by acetyl-CoA synthetase: JL52_14080.

[Modules complete in this genome]
* Phosphate acetyltransferase-acetate kinase pathway, acetyl-CoA => acetate (M00579)
